A KEGG organism pathway
Organism: Bdellovibrio sp. KM01 (Prokaryotes > Bacteria > Bdellovibrionota > Bdellovibrio)
Genes are placed on KEGG's reference pathway by orthology. The organism may not use every step.

## Reaction sequence 1
(1) Pyruvate + Thiamin diphosphate => 2-(alpha-Hydroxyethyl)thiamine diphosphate. Pyruvate + Thiamin diphosphate <=> 2-(alpha-Hydroxyethyl)thiamine diphosphate + CO2 (R00014, EC 1.2.4.1). Catalysed by pyruvate dehydrogenase E1 component: HW988_01945.
(2) 2-(alpha-Hydroxyethyl)thiamine diphosphate + Enzyme N6-(lipoyl)lysine <=> [Dihydrolipoyllysine-residue acetyltransferase] S-acetyldihydrolipoyllysine + Thiamin diphosphate (R03270, EC 1.2.4.1). Catalysed by pyruvate dehydrogenase E1 component: HW988_01945.
(3) [Dihydrolipoyllysine-residue acetyltransferase] S-acetyldihydrolipoyllysine => Acetyl-CoA + Enzyme N6-(dihydrolipoyl)lysine. Acetyl-CoA + Enzyme N6-(dihydrolipoyl)lysine <=> CoA + [Dihydrolipoyllysine-residue acetyltransferase] S-acetyldihydrolipoyllysine (R02569, EC 2.3.1.12). Catalysed by pyruvate dehydrogenase E2 component (dihydrolipoyllysine-residue acetyltransferase): HW988_15505.
- Alternative to steps 1-3: Pyruvate => Acetyl-CoA. Pyruvate + CoA + NAD+ <=> Acetyl-CoA + CO2 + NADH + H+ (R00209, EC 1.2.1.104). Catalysed by pyruvate dehydrogenase E1 component: HW988_01945; dihydrolipoyl dehydrogenase: lpdA (HW988_05710), lpdA (HW988_15515); pyruvate dehydrogenase E2 component (dihydrolipoyllysine-residue acetyltransferase): HW988_15505.
(4) Enzyme N6-(dihydrolipoyl)lysine <=> Enzyme N6-(lipoyl)lysine. Enzyme N6-(dihydrolipoyl)lysine + NAD+ <=> Enzyme N6-(lipoyl)lysine + NADH + H+ (R07618, EC 1.8.1.4). Catalysed by dihydrolipoyl dehydrogenase: lpdA.

## Reaction sequence 2
(1) Glycine + Lipoylprotein <=> [Protein]-S8-aminomethyldihydrolipoyllysine + CO2 (R03425, EC 1.4.4.2). Catalysed by glycine cleavage system P protein (glycine dehydrogenase): gcvP (HW988_15840).
(2) [Protein]-S8-aminomethyldihydrolipoyllysine + Tetrahydrofolate <=> Dihydrolipoylprotein + 5,10-Methylenetetrahydrofolate + Ammonia (R04125, EC 2.1.2.10). Catalysed by glycine cleavage system T protein (aminomethyltransferase): gcvT (HW988_15965).
(3) Dihydrolipoylprotein <=> Lipoylprotein. Dihydrolipoylprotein + NAD+ <=> Lipoylprotein + NADH + H+ (R03815, EC 1.8.1.4). Catalysed by dihydrolipoyl dehydrogenase: lpdA.
(4) From the substrate of step 2: Glycine + Tetrahydrofolate => Ammonia + 5,10-Methylenetetrahydrofolate. Glycine + Tetrahydrofolate + NAD+ <=> 5,10-Methylenetetrahydrofolate + Ammonia + CO2 + NADH + H+ (R01221, EC 1.4.1.27). Catalysed by glycine cleavage system P protein (glycine dehydrogenase): gcvP; dihydrolipoyl dehydrogenase: lpdA; glycine cleavage system T protein (aminomethyltransferase): gcvT; glycine cleavage system H protein: gcvH (HW988_15960), HW988_01290.

## Further reactions
- 2-Oxoglutarate + Thiamin diphosphate => 3-Carboxy-1-hydroxypropyl-ThPP. 2-Oxoglutarate + Thiamin diphosphate <=> 3-Carboxy-1-hydroxypropyl-ThPP + CO2 (R00621, EC 1.2.4.2). Catalysed by 2-oxoglutarate dehydrogenase E1 component: HW988_05760.
- 3-Carboxy-1-hydroxypropyl-ThPP + Enzyme N6-(lipoyl)lysine <=> [Dihydrolipoyllysine-residue succinyltransferase] S-succinyldihydrolipoyllysine + Thiamin diphosphate (R03316, EC 1.2.4.2). Catalysed by 2-oxoglutarate dehydrogenase E1 component: HW988_05760.
- Links Thiamin diphosphate + 3-Methyl-2-oxobutanoic acid and 2-Methyl-1-hydroxypropyl-ThPP. 3-Methyl-2-oxobutanoic acid + Thiamin diphosphate <=> 2-Methyl-1-hydroxypropyl-ThPP + CO2 (R07599, EC 1.2.4.4). Catalysed by 2-oxoisovalerate dehydrogenase E1 component subunit alpha: HW988_14430; 2-oxoisovalerate dehydrogenase E1 component subunit beta: HW988_14425.
- Links 2-Methyl-1-hydroxypropyl-ThPP + Enzyme N6-(lipoyl)lysine and Thiamin diphosphate + [Dihydrolipoyllysine-residue (2-methylpropanoyl)transferase] S-(2-methylpropanoyl)dihydrolipoyllysine. 2-Methyl-1-hydroxypropyl-ThPP + Enzyme N6-(lipoyl)lysine <=> [Dihydrolipoyllysine-residue (2-methylpropanoyl)transferase] S-(2-methylpropanoyl)dihydrolipoyllysine + Thiamin diphosphate (R07600, EC 1.2.4.4). Catalysed by 2-oxoisovalerate dehydrogenase E1 component subunit alpha: HW988_14430; 2-oxoisovalerate dehydrogenase E1 component subunit beta: HW988_14425.
- Links Thiamin diphosphate + 4-Methyl-2-oxopentanoate and 3-Methyl-1-hydroxybutyl-ThPP. 4-Methyl-2-oxopentanoate + Thiamin diphosphate <=> 3-Methyl-1-hydroxybutyl-ThPP + CO2 (R07601, EC 1.2.4.4). Catalysed by 2-oxoisovalerate dehydrogenase E1 component subunit alpha: HW988_14430; 2-oxoisovalerate dehydrogenase E1 component subunit beta: HW988_14425.
- Links 3-Methyl-1-hydroxybutyl-ThPP + Enzyme N6-(lipoyl)lysine and Thiamin diphosphate + [Dihydrolipoyllysine-residue (2-methylpropanoyl)transferase] S-(3-methylbutanoyl)dihydrolipoyllysine. 3-Methyl-1-hydroxybutyl-ThPP + Enzyme N6-(lipoyl)lysine <=> [Dihydrolipoyllysine-residue (2-methylpropanoyl)transferase] S-(3-methylbutanoyl)dihydrolipoyllysine + Thiamin diphosphate (R07602, EC 1.2.4.4). Catalysed by 2-oxoisovalerate dehydrogenase E1 component subunit alpha: HW988_14430; 2-oxoisovalerate dehydrogenase E1 component subunit beta: HW988_14425.
- Links Thiamin diphosphate + (S)-3-Methyl-2-oxopentanoic acid and 2-Methyl-1-hydroxybutyl-ThPP. (S)-3-Methyl-2-oxopentanoic acid + Thiamin diphosphate <=> 2-Methyl-1-hydroxybutyl-ThPP + CO2 (R07603, EC 1.2.4.4). Catalysed by 2-oxoisovalerate dehydrogenase E1 component subunit alpha: HW988_14430; 2-oxoisovalerate dehydrogenase E1 component subunit beta: HW988_14425.
- Links 2-Methyl-1-hydroxybutyl-ThPP + Enzyme N6-(lipoyl)lysine and Thiamin diphosphate + [Dihydrolipoyllysine-residue (2-methylpropanoyl)transferase] S-(2-methylbutanoyl)dihydrolipoyllysine. 2-Methyl-1-hydroxybutyl-ThPP + Enzyme N6-(lipoyl)lysine <=> [Dihydrolipoyllysine-residue (2-methylpropanoyl)transferase] S-(2-methylbutanoyl)dihydrolipoyllysine + Thiamin diphosphate (R07604, EC 1.2.4.4). Catalysed by 2-oxoisovalerate dehydrogenase E1 component subunit alpha: HW988_14430; 2-oxoisovalerate dehydrogenase E1 component subunit beta: HW988_14425.
- [Dihydrolipoyllysine-residue succinyltransferase] S-glutaryldihydrolipoyllysine => Enzyme N6-(dihydrolipoyl)lysine + Glutaryl-CoA. Glutaryl-CoA + Enzyme N6-(dihydrolipoyl)lysine <=> CoA + [Dihydrolipoyllysine-residue succinyltransferase] S-glutaryldihydrolipoyllysine (R02571, EC 2.3.1.61). Catalysed by 2-oxoglutarate dehydrogenase E2 component (dihydrolipoamide succinyltransferase): odhB (HW988_05755).
- [Dihydrolipoyllysine-residue succinyltransferase] S-succinyldihydrolipoyllysine => Succinyl-CoA + Enzyme N6-(dihydrolipoyl)lysine. Succinyl-CoA + Enzyme N6-(dihydrolipoyl)lysine <=> CoA + [Dihydrolipoyllysine-residue succinyltransferase] S-succinyldihydrolipoyllysine (R02570, EC 2.3.1.61). Catalysed by 2-oxoglutarate dehydrogenase E2 component (dihydrolipoamide succinyltransferase): odhB.
- (R)-Lipoate => Lipoyl-AMP. ATP + (R)-Lipoate <=> Diphosphate + Lipoyl-AMP (R07770, EC 6.3.1.20). Catalysed by lipoate---protein ligase: HW988_06910.
- Octanoic acid => [Lipoyl-carrier protein E2]-N6-octanoyl-L-lysine. ATP + Octanoic acid + Lipoyl-carrier protein E2 <=> [Lipoyl-carrier protein E2]-N6-octanoyl-L-lysine + AMP + Diphosphate (R12429, EC 6.3.1.20). Catalysed by lipoate---protein ligase: HW988_06910.
- (R)-Lipoate => Lipoylprotein. ATP + (R)-Lipoate + Glycine cleavage system H <=> Lipoylprotein + AMP + Diphosphate (R12433, EC 6.3.1.20). Catalysed by lipoate---protein ligase: HW988_06910.
- Dihydrolipoate => Dihydrolipoyl-AMP. ATP + Dihydrolipoate <=> Dihydrolipoyl-AMP + Diphosphate (R12434). Catalysed by lipoate---protein ligase: HW988_06910.
- (R)-Lipoate => Enzyme N6-(lipoyl)lysine. ATP + (R)-Lipoate + Lipoyl-carrier protein E2 <=> Enzyme N6-(lipoyl)lysine + AMP + Diphosphate (R12449, EC 6.3.1.20). Catalysed by lipoate---protein ligase: HW988_06910.

The pathway described above: Lipoic acid metabolism - Bdellovibrio sp. KM01
KEGG pathway bdk00785
Class: Metabolism > Metabolism of cofactors and vitamins

## Modules complete in this genome
- Glycine cleavage system (M00621)
- Pyruvate oxidation, pyruvate => acetyl-CoA (M00307)
